One subsystem of AGORA 1.03 Erysipelotrichaceae bacterium 5_2_54FAA, a genome-scale metabolic model of Erysipelotrichaceae bacterium 5_2_54FAA: 8 reactions and 7 genes.

1. acyl-carrier protein synthase, EC 2.7.8.7
   apoprotein + Coenzyme A => acyl carrier protein + proton + adenosine 3,5-bismonophosphate(4-)  (cytosol)
   Genes: 552396.3.peg.2418

2. 2 dehydropantoate 2 reductase
   2-Dehydropantoate + proton + Nicotinamide adenine dinucleotide phosphate - reduced <=> Nicotinamide adenine dinucleotide phosphate + (R)-Pantoate  (cytosol)
   Genes: 552396.3.peg.1209 or 552396.3.peg.2020

3. Pantothenate Kinase, EC 2.7.1.33
   ATP + (R)-Pantothenate => D-4-Phosphopantothenate + ADP + proton  (cytosol)
   Genes: 552396.3.peg.2179

4. Phosphopantothenate-Cysteine Ligase, EC 6.3.2, 6.3.2.5
   D-4-Phosphopantothenate + ATP + L-cysteine => N-((R)-4-Phosphopantothenoyl)-L-cysteine + AMP + proton + Diphosphate  (cytosol)
   Genes: 552396.3.peg.2178

5. Phosphopantothenoylcysteine Decarboxylase, EC 4.1.1.36
   N-((R)-4-Phosphopantothenoyl)-L-cysteine + proton => carbon dioxide + Pantetheine 4-phosphate  (cytosol)
   Genes: 552396.3.peg.2178

6. Phosphopantetheine Adenylyltransferase (Ec 2.7.7.3)
   ATP + proton + Pantetheine 4-phosphate => Dephospho-CoA + Diphosphate  (cytosol)
   Genes: 552396.3.peg.1114

7. Dephospho Coenzyme A Kinase, EC 2.7.1.24
   ATP + Dephospho-CoA => ADP + Coenzyme A + proton  (cytosol)
   Genes: 552396.3.peg.1166

8. (R)-4-Phosphopantothenate:L-Cysteine Ligase Ec:6.3.2.5
   D-4-Phosphopantothenate + CTP + L-cysteine => N-((R)-4-Phosphopantothenoyl)-L-cysteine + CMP + proton + Diphosphate  (cytosol)
   Genes: 552396.3.peg.2178

Subsystem: CoA synthesis